# De Novo Triacylglycerol Biosynthesis TG(20:1(11Z)/15:0/22:5(4Z,7Z,10Z,13Z,16Z)) (SMP0022591, PW023466)

Organism: Homo sapiens
Category: Metabolite Pathway / Metabolic

## Description
A triglyceride (TG, triacylglycerol, TAG, or triacylglyceride) is an ester derived from glycerol and three fatty acids. Triglycerides are the main constituents of body fat in humans and other animals, as well as vegetable fat. They are also present in the blood to enable the bidirectional transference of adipose fat and blood glucose from the liver, and are a major component of human skin oils. (Wikipedia) De novo biosynthesis of triglycerides is also known as the phosphatidic acid pathway, and it is mainly associated with the liver and adipose tissue. All membrane-localized enzymes are coloured dark green in the image. First, dihydroxyacetone phosphate (or glycerone phosphate) from glycolysis is used by the cytosolic enzyme glycerol-3-phosphate dehydrogenase [NAD(+)] to synthesize sn-glycerol 3-phosphate. Second, the mitochondrial outer membrane enzyme glycerol-3-phosphate acyltransferase esterifies an acyl-group to the sn-1 position of sn-glycerol 3-phosphate to form 1-acyl-sn-glycerol 3-phosphate (lysophosphatidic acid or LPA). The next three steps are localized to the endoplasmic reticulum membrane. The enzyme 1-acyl-sn-glycerol-3-phosphate acyltransferase converts LPA into phosphatidic acid (1,2-diacyl-sn-glycerol 3-phosphate) by esterifying an acyl-group to the sn-2 position of the glycerol backbone. Next, magnesium-dependent phosphatidate phosphatase catalyzes the conversion of phosphatidic acid into diacylglycerol. Last, the enzyme diacylglycerol O-acyltransferase synthesizes triacylglycerol from diacylglycerol and a fatty acyl-CoA.

## Reactions and transport
1. NADH + Dihydroxyacetone phosphate + Hydrogen Ion => NAD + Glycerol 3-phosphate; enzyme: Glycerol-3-phosphate dehydrogenase [NAD(+)], cytoplasmic (GPD1)
2. Gondoyl-CoA + Glycerol 3-phosphate => Coenzyme A + LPA(20:1(11Z)/0:0); enzyme: Glycerol-3-phosphate acyltransferase 1, mitochondrial (GPAM)
3. LPA(20:1(11Z)/0:0) + Pentadecanoyl-CoA => Coenzyme A + PA(20:1(11Z)/15:0); enzyme: 1-acyl-sn-glycerol-3-phosphate acyltransferase alpha (AGPAT1)
4. Water + PA(20:1(11Z)/15:0) => Phosphate + DG(20:1(11Z)/15:0/0:0); enzyme: Phosphatidate phosphatase LPIN1 (LPIN1)
5. Osbondoyl-CoA + DG(20:1(11Z)/15:0/0:0) => Coenzyme A + TG(20:1(11Z)/15:0/22:5(4Z,7Z,10Z,13Z,16Z)); enzyme: Diacylglycerol O-acyltransferase 1 (DGAT1)

## Linked pathways
Glycolysis via Dihydroxyacetone phosphate

## Proteins
Glycerol-3-phosphate acyltransferase 1, mitochondrial (GPAM, Q9HCL2); Glycerol-3-phosphate dehydrogenase [NAD(+)], cytoplasmic (GPD1, P21695); 1-acyl-sn-glycerol-3-phosphate acyltransferase alpha (AGPAT1, Q99943); Diacylglycerol O-acyltransferase 1 (DGAT1, O75907); Phosphatidate phosphatase LPIN1 (LPIN1, Q14693)

## Metabolites
Coenzyme A; DG(20:1(11Z)/15:0/0:0); Dihydroxyacetone phosphate; Glycerol 3-phosphate; Gondoyl-CoA; Hydrogen Ion; LPA(20:1(11Z)/0:0); NAD; NADH; Osbondoyl-CoA; PA(20:1(11Z)/15:0); Pentadecanoyl-CoA; Phosphate; TG(20:1(11Z)/15:0/22:5(4Z,7Z,10Z,13Z,16Z)); Water

## References
PMID 18238778, PMID 21873652, PMID 16214399, PMID 8944226, PMID 24549054, PMID 7772607, PMID 14702039, PMID 17974005